699035.5 (emmamglass/PATHGENN): Phenylpropanoid biosynthesis
Organism: Clostridioides difficile M120
4 reactions and 3 genes.
The model file names no subsystems; reactions are grouped by the subsystem or pathway that their identifiers have in BiGG, VMH, KEGG or MetaCyc, so a group may be only a fragment of its pathway.
The model names genes by KEGG entries, such as din:Selin_2041. These are probably homologs, not this organism's own genes.

1. phenylacrylic acid decarboxylase, EC 4.1.1.-
   4-Coumarate + H+ -> 4-Vinylphenol + CO2  (cytosol)
   Genes: din:Selin_2041

2. rxn02415, EC 4.1.1.-
   Caffeate + H+ -> 3,4-Dihydroxystyrene + CO2  (cytosol)
   Genes: din:Selin_2041

3. Beta-D-Glucosyl-2-Coumarinate Glucohydrolase, EC 3.2.1.21
   beta-D-Glucosyl-2-coumarinate + H2O <-> 2-Coumarinate + beta-D-Glucose  (cytosol)
   Genes: now:GBF35_11770

4. S-Adenosyl-L-Methionine:Caffeoyl-Coa 3-O-Methyltransferase, EC 2.1.1.104
   5-Hydroxyferuloyl-CoA + S-Adenosyl-L-methionine <-> Sinapoyl-CoA + S-Adenosyl-homocysteine + H+  (cytosol)
   Genes: bce:BC4378